Cardiolipin Biosynthesis CL(18:1(9Z)/16:0/18:1(9Z)/20:4(5Z,8Z,11Z,14Z)) (SMP0028897, PW029774)

Organism: Homo sapiens
Category: Metabolic

Description:
Cardiolipin (CL) is an important component of the inner mitochondrial membrane where it constitutes about 20% of the total lipid composition. It is essential for the optimal function of numerous enzymes that are involved in mitochondrial energy metabolism. (Wikipedia) Cardiolipin biosynthesis occurs mainly in the mitochondria, but there also exists an alternative synthesis route for CDP-diacylglycerol that takes place in the endoplasmic reticulum. This second route may supplement this pathway. All membrane-localized enzymes are coloured dark green in the image. First, dihydroxyacetone phosphate (or glycerone phosphate) from glycolysis is used by the cytosolic enzyme glycerol-3-phosphate dehydrogenase [NAD(+)] to synthesize sn-glycerol 3-phosphate. Second, the mitochondrial outer membrane enzyme glycerol-3-phosphate acyltransferase esterifies an acyl-group to the sn-1 position of sn-glycerol 3-phosphate to form 1-acyl-sn-glycerol 3-phosphate (lysophosphatidic acid or LPA). Third, the enzyme 1-acyl-sn-glycerol-3-phosphate acyltransferase converts LPA into phosphatidic acid (PA or 1,2-diacyl-sn-glycerol 3-phosphate) by esterifying an acyl-group to the sn-2 position of the glycerol backbone. PA is then transferred to the inner mitochondrial membrane to continue cardiolipin synthesis. Fourth, magnesium-dependent phosphatidate cytidylyltransferase catalyzes the conversion of PA into CDP-diacylglycerol. Fifth, CDP-diacylglycerol--glycerol-3-phosphate 3-phosphatidyltransferase synthesizes phosphatidylglycerophosphate (PGP). Sixth, phosphatidylglycerophosphatase and protein-tyrosine phosphatase dephosphorylates PGP to form phosphatidylglycerol (PG). Last, cardiolipin synthase catalyzes the synthesis of cardiolipin by transferring a phosphatidyl group from a second CDP-diacylglycerol to PG. It requires a divalent metal cation cofactor.

Reactions:
1. NADH + Dihydroxyacetone phosphate + Hydrogen Ion => NAD + Glycerol 3-phosphate; enzyme: Glycerol-3-phosphate dehydrogenase [NAD(+)], cytoplasmic (GPD1)
2. Oleoyl-CoA + Glycerol 3-phosphate => Coenzyme A + LPA(18:1(9Z)/0:0); enzyme: Glycerol-3-phosphate acyltransferase 1, mitochondrial (GPAM)
3. LPA(18:1(9Z)/0:0) + Palmityl-CoA => Coenzyme A + PA(18:1(9Z)/16:0); enzyme: 1-acyl-sn-glycerol-3-phosphate acyltransferase epsilon (AGPAT5)
4. PA(18:1(9Z)/16:0) + Cytidine triphosphate => CDP-DG(18:1(9Z)/16:0) + Pyrophosphate; enzyme: Phosphatidate cytidylyltransferase 2 (CDS2); EC 2.7.7.41
5. CDP-DG(18:1(9Z)/16:0) + Glycerol 3-phosphate => Cytidine monophosphate + PGP(18:1(9Z)/16:0); enzyme: CDP-diacylglycerol--glycerol-3-phosphate 3-phosphatidyltransferase, mitochondrial (PGS1); EC 2.7.8.5
6. PGP(18:1(9Z)/16:0) + Water => PG(18:1(9Z)/16:0) + Phosphate; enzyme: Phosphatidylglycerophosphatase and protein-tyrosine phosphatase 1 (PTPMT1)
7. CDP-DG(18:1(9Z)/20:4(5Z,8Z,11Z,14Z)) + PG(18:1(9Z)/16:0) => Cytidine monophosphate + CL(18:1(9Z)/16:0/18:1(9Z)/20:4(5Z,8Z,11Z,14Z)); enzyme: Cardiolipin synthase (CRLS1)

Linked pathways:
Glycolysis via Dihydroxyacetone phosphate

Proteins:
Phosphatidate cytidylyltransferase 2 (CDS2, O95674); Cardiolipin synthase (CRLS1, Q9UJA2); CDP-diacylglycerol--glycerol-3-phosphate 3-phosphatidyltransferase, mitochondrial (PGS1, Q32NB8); Glycerol-3-phosphate acyltransferase 1, mitochondrial (GPAM, Q9HCL2); Glycerol-3-phosphate dehydrogenase [NAD(+)], cytoplasmic (GPD1, P21695); Phosphatidylglycerophosphatase and protein-tyrosine phosphatase 1 (PTPMT1, Q8WUK0); 1-acyl-sn-glycerol-3-phosphate acyltransferase epsilon (AGPAT5, Q9NUQ2)

Metabolites:
CDP-DG(18:1(9Z)/16:0); CDP-DG(18:1(9Z)/20:4(5Z,8Z,11Z,14Z)); CL(18:1(9Z)/16:0/18:1(9Z)/20:4(5Z,8Z,11Z,14Z)); Coenzyme A; Cytidine monophosphate; Cytidine triphosphate; Dihydroxyacetone phosphate; Glycerol 3-phosphate; Hydrogen Ion; LPA(18:1(9Z)/0:0); NAD; NADH; Oleoyl-CoA; PA(18:1(9Z)/16:0); PG(18:1(9Z)/16:0); PGP(18:1(9Z)/16:0); Palmityl-CoA; Phosphate; Pyrophosphate; Water

References:
PMID 16678169, PMID 21173190, PMID 22409430, PMID 18238778, PMID 16460752, PMID 24549054, PMID 7772607, PMID 14702039, PMID 17974005